Gut microbiome atlas model msp_0540: genome-scale metabolic model of [Clostridium] sp. CAG:448 (metagenomic species pangenome msp_0540)
An automatically built model of a metagenomic species pangenome from the Human Gut Microbiome Atlas. It has no gene rules.

The model has 1409 reactions, 1418 metabolites and 0 genes. Metabolites by compartment: cytosol 1271, boundary 146, extracellularC 1.
The model file names no subsystems; reactions are grouped by the subsystem or pathway that their identifiers have in BiGG, VMH, KEGG or MetaCyc, so a group may be only a fragment of its pathway.

Subsystems (reactions, genes):
- Reactions with no subsystem: 389, 0
- Transport: 157, 0
- Exchange and demand reactions: 137, 0
- Purine metabolism: 63, 0
- Pyrimidine metabolism: 47, 0
- Fatty acid biosynthesis: 29, 0
- Cysteine and methionine metabolism: 28, 0
- Porphyrin and chlorophyll metabolism: 22, 0
- Arginine and proline metabolism: 21, 0
- Glycolysis / Gluconeogenesis: 20, 0
- Aminoacyl-tRNA biosynthesis: 18, 0
- Amino sugar and nucleotide sugar metabolism: 17, 0
- Glycine, serine and threonine metabolism: 17, 0
- Terpenoid backbone biosynthesis: 17, 0
- Galactose metabolism: 16, 0
- Phenylalanine, tyrosine and tryptophan biosynthesis: 14, 0
- Pentose and glucuronate interconversions: 14, 0
- Starch and sucrose metabolism: 13, 0
- One carbon pool by folate: 13, 0
- Alanine, aspartate and glutamate metabolism: 12, 0
- Nicotinate and nicotinamide metabolism: 12, 0
- Glycerophospholipid metabolism: 12, 0
- Pentose phosphate pathway: 12, 0
- Lysine biosynthesis: 11, 0
- Pantothenate and CoA biosynthesis: 10, 0
- Folate biosynthesis: 10, 0
- Thiamine metabolism: 10, 0
- Vitamin B6 metabolism: 9, 0
- Pyruvate metabolism: 9, 0
- Glycerolipid metabolism: 8, 0
- Valine, leucine and isoleucine biosynthesis: 8, 0
- Benzoate degradation: 8, 0
- Peptidoglycan biosynthesis: 8, 0
- Drug metabolism - other enzymes: 8, 0
- Phenylalanine metabolism: 7, 0
- Glutathione metabolism: 7, 0
- Citrate cycle (TCA cycle): 7, 0
- Fructose and mannose metabolism: 7, 0
- Propanoate metabolism: 7, 0
- Valine, leucine and isoleucine degradation: 7, 0
- Glyoxylate and dicarboxylate metabolism: 6, 0
- Ubiquinone and other terpenoid-quinone biosynthesis: 6, 0
- Tyrosine metabolism: 6, 0
- Fatty acid elongation: 6, 0
- Nitrogen metabolism: 5, 0
- Streptomycin biosynthesis: 5, 0
- Tryptophan metabolism: 5, 0
- Butanoate metabolism: 5, 0
- D-Alanine metabolism: 4, 0
- Phosphonate and phosphinate metabolism: 4, 0
- Methane metabolism: 4, 0
- Primary bile acid biosynthesis: 4, 0
- Lipopolysaccharide biosynthesis: 4, 0
- Sphingolipid metabolism: 4, 0
- Riboflavin metabolism: 3, 0
- Taurine and hypotaurine metabolism: 3, 0
- D-Glutamine and D-glutamate metabolism: 3, 0
- Lysine degradation: 3, 0
- Carbon fixation in photosynthetic organisms: 3, 0
- Inositol phosphate metabolism: 3, 0
- Histidine metabolism: 3, 0
- Fatty Acid Degradation: 3, 0
- D-Arginine and D-ornithine metabolism: 3, 0
- Selenocompound metabolism: 3, 0
- alpha-Linolenic acid metabolism: 3, 0
- Nitrotoluene degradation: 3, 0
- phytyl diphosphate biosynthesis: 3, 0
- Synthesis and degradation of ketone bodies: 2, 0
- Sulfur metabolism: 2, 0
- Biotin metabolism: 2, 0
- Cyanoamino acid metabolism: 2, 0
- Aminobenzoate degradation: 2, 0
- Butirosin and neomycin biosynthesis: 2, 0
- Limonene and pinene degradation: 2, 0
- Biosynthesis of ansamycins: 2, 0
- Naphthalene degradation: 2, 0
- glycine betaine biosynthesis IV (from glycine): 2, 0
- Chloroalkane and chloroalkene degradation: 2, 0
- (aminomethyl)phosphonate degradation: 1, 0
- nylon-6 oligomer degradation: 1, 0
- pyruvate fermentation to acetate and lactate I: 1, 0
- superoxide radicals degradation: 1, 0
- superpathway of chorismate metabolism: 1, 0
- sorbitol biosynthesis II: 1, 0
- glycerol degradation V: 1, 0
- Toluene degradation: 1, 0
- sedoheptulose bisphosphate bypass: 1, 0
- L-lysine biosynthesis I: 1, 0
- glycocholate metabolism (bacteria): 1, 0
- beta-Alanine metabolism: 1, 0
- methylglyoxal degradation VI: 1, 0
- superpathway of seleno-compound metabolism: 1, 0
- lactose degradation II: 1, 0
- Phenylpropanoid biosynthesis: 1, 0
- Chlorocyclohexane and chlorobenzene degradation: 1, 0
- Styrene degradation: 1, 0
- unsaturated, even numbered fatty acid beta-oxidation: 1, 0
- Caprolactam degradation: 1, 0
- colanic acid building blocks biosynthesis: 1, 0
- superpathway of L-arginine and L-ornithine degradation: 1, 0
- long-chain fatty acid activation: 1, 0
- N-Glycan biosynthesis: 1, 0
- Ether lipid metabolism: 1, 0
- Glycosphingolipid biosynthesis - ganglio series: 1, 0
- Penicillin and cephalosporin biosynthesis: 1, 0
- UREA CYCLE: 1, 0
- vancomycin resistance I: 1, 0
- Ascorbate and aldarate metabolism: 1, 0
- Biosynthesis of unsaturated fatty acids: 1, 0
- Lipoic acid metabolism: 1, 0
- Geraniol degradation: 1, 0
- superpathway of cytosolic glycolysis (plants), pyruvate dehydrogenase and TCA cycle: 1, 0
- spermine and spermidine degradation I: 1, 0
- superpathway of phospholipid biosynthesis I (bacteria): 1, 0
- Flavone and flavonol biosynthesis: 1, 0
- ATP biosynthesis: 1, 0
- L-leucine degradation I: 1, 0

Biomass reaction Biomass_Bacteria: 54.613 H2O + 59.98 ATP + 0.001787 NAD + 4.5e-05 NADH + 0.000335 NADPH + 0.000112 NADP + 0.000168 CoA + 0.01128 NH3 + 0.000223 FAD + 0.000223 Pyridoxal phosphate + 0.000223 S-Adenosyl-L-methionine + 0.000279 Acetyl-CoA + 0.2557 L-Glutamate + 0.000223 Heme + 0.003008 Mn2+ + 0.5953 Glycine + 0.003008 Zn2+ + 0.4991 L-Alanine + 0.2091 GTP + 0.3334 L-Lysine + 0.2342 L-Aspartate + 0.000223 GSH + 0.00376 Sulfate + 0.2874 L-Arginine + 0.1298 CTP + 0.2557 L-Glutamine + 0.2097 L-Serine + 0.000223 TPP + 0.003008 Cu2+ + 0.1493 L-Methionine + 0.1401 UTP + 0.004512 Ca2+ + 0.05523 L-Tryptophan + 0.18 L-Phenylalanine + 0.134 L-Tyrosine + 3.1e-05 Malonyl-CoA + 9.8e-05 Succinyl-CoA + 0.08899 L-Cysteine + 0.000223 Tetrahydrofolate + 0.004512 Cl- + 0.4378 L-Leucine + 0.02481 dATP + 0.03327 Putrescine + 0.0921 L-Histidine + 0.000223 5-10-Methylenetetrahydrofolate + 0.2148 L-Proline + 0.2342 L-Asparagine + 0.003008 Co2+ + 0.4119 L-Valine + 0.2465 L-Threonine + 0.000223 10-Formyltetrahydrofolate + 0.000223 Chorismate + 0.000223 Riboflavin + 0.02561 dGTP + 0.007519 Mg + 0.006744 Spermidine + 0.2823 L-Isoleucine + 0.000223 5-Methyltetrahydrofolate + 0.02561 dCTP + 0.02481 TTP + 0.000223 Siroheme + 5.5e-05 Bactoprenyl diphosphate + 0.006767 Fe2+ + 0.006767 fe3 + 0.001345 two linked disacharide tripeptide murein units (uncrosslinked, middle of chain) + 0.000605 two disacharide linked murein units, tripeptide crosslinked tetrapeptide (A2pm->D-ala) (middle of chain) + 0.005381 two linked disacharide tetrapeptide murein units (uncrosslinked, middle of chain) + 0.005448 two disacharide linked murein units, tetrapeptide corsslinked tetrapeptide (A2pm->D-ala) (middle of chain) + 0.000673 three disacharide linked murein units (tetrapeptide crosslinked tetrapeptide (A2pm->D-ala) & tetrapeptide corsslinked tetrapeptide (A2pm->D-ala)) (middle of chain) => 59.81 ADP + 58.8062 Phosphate + 0.7498 PPi + 59.81 H+ + Biomass